One subsystem of AGORA 1.03 Plesiomonas shigelloides 302-73, a genome-scale metabolic model of Plesiomonas shigelloides 302-73: 7 reactions and 7 genes.

- Fe2+ + Protoporphyrin => 2 H+ + Protoheme in the cytosol. Ferrochelatase, Cytosol, encoded by g.31988.CDS.2301.
- L-Glutamate 1-semialdehyde <=> 5-Amino-4-oxopentanoate in the cytosol. glutamate-1-semialdehyde aminotransferase (EC 5.4.3.8), encoded by g.31988.CDS.1386.
- 2 5-Amino-4-oxopentanoate => 2 H2O + H+ + Porphobilinogen in the cytosol. Porphobilinogen Synthase (EC 4.2.1.24), encoded by g.31988.CDS.1163.
- H2O + 4 Porphobilinogen => Hydroxymethylbilane + 4 Ammonium in the cytosol. Hydroxymethylbilane Synthase (EC 2.5.1.61, 4.3.1.8), encoded by g.31988.CDS.3257.
- Hydroxymethylbilane => H2O + Uroporphyrinogen III in the cytosol. Uroporphyrinogen-Iii Synthase (EC 4.2.1.75), encoded by g.31988.CDS.2936 or g.31988.CDS.1623.
- 4 H+ + Uroporphyrinogen III => 4 CO2 + Coproporphyrinogen III in the cytosol. Uroporphyrinogen Decarboxylase (Uroporphyrinogen Iii) (EC 4.1.1.37), encoded by g.31988.CDS.3086.
- UroporphyrinogenI + 4 H+ => 4 CO2 + Coproporphyrinogen I in the cytosol. uroporphyrinogen decarboxylase (uroporphyrinogen I), encoded by g.31988.CDS.3086.

Subsystem: Heme synthesis